A KEGG organism pathway
Organism: Mesomycoplasma hyorhinis DBS 1050 (Prokaryotes > Bacteria > Mycoplasmatota > Mesomycoplasma)
Genes are placed on KEGG's reference pathway by orthology. The organism may not use every step.

## Reactions
* D-Glucose => D-Glucose 6-phosphate. ATP + D-Glucose <=> ADP + D-Glucose 6-phosphate (R00299, EC 2.7.1.2). Catalysed by glucokinase: Q453_0186.

This pathway is Streptomycin biosynthesis - Mesomycoplasma hyorhinis DBS 1050.
KEGG pathway mhv00521
Class: Metabolism > Biosynthesis of other secondary metabolites
